filtered-Reactions.tbl (DriesClose/Validation-PaRMMoSaHN): hypotaurine degradation
Organism: an organism or community that the file does not name
24 reactions and 1 gene.

1. 2,5-dioxopentanoate:NADP+ 5-oxidoreductase, EC 1.2.1.3, 1.1.1.70
   H2O + NADP + 2,5-Dioxopentanoate ⇌ 2 H+ + 2-Oxoglutarate + NADPH  (cytosol)
   Genes: EABAIN_11850

2. Acetaldehyde:NAD+ oxidoreductase, EC 1.2.1.3, 1.1.1.70
   H2O + NAD + Acetaldehyde → 2 H+ + NADH + Acetate  (cytosol)
   Genes: EABAIN_11850

3. 3-aminopropanal:NAD+ oxidoreductase, EC 1.2.1.3, 1.1.1.70
   2 H+ + NADH + beta-Alanine ⇌ H2O + NAD + 3-Aminopropanal  (cytosol)
   Genes: EABAIN_11850

4. D-Glyceraldehyde:NAD+ oxidoreductase, EC 1.2.1.3, 1.1.1.70
   H2O + NAD + D-Glyceraldehyde → 2 H+ + NADH + Glycerate  (cytosol)
   Genes: EABAIN_11850

5. 4-Aminobutyraldehyde:NAD+ oxidoreductase, EC 1.2.1.3, 1.1.1.70
   H2O + NADP + 4-Aminobutanal → 2 H+ + NADPH + GABA  (cytosol)
   Genes: EABAIN_11850

6. 4-aminobutanal:NAD+ 1-oxidoreductase, EC 1.2.1.3, 1.1.1.70
   H2O + NAD + 4-Aminobutanal → 2 H+ + NADH + GABA  (cytosol)
   Genes: EABAIN_11850

7. Indole-3-acetaldehyde:NAD+ oxidoreductase, EC 1.2.1.3, 1.1.1.70
   H2O + NAD + Indoleacetaldehyde ⇌ 2 H+ + NADH + Indoleacetate  (cytosol)
   Genes: EABAIN_11850

8. 2-Propyn-1-al:NAD+ oxidoreductase, EC 1.2.1.3, 1.1.1.70
   H2O + NAD + 2-Propyn-1-al ⇌ 2 H+ + NADH + Propynoate  (cytosol)
   Genes: EABAIN_11850

9. D-Glucuronolactone:NAD+ oxidoreductase, EC 1.2.1.3, 1.1.1.70
   2 H2O + NAD + Glucurone → 3 H+ + NADH + D-Glucarate  (cytosol)
   Genes: EABAIN_11850

10. 4-Trimethylammoniobutanal:NAD+ 1-oxidoreductase, EC 1.2.1.3, 1.1.1.70
   H2O + NAD + 4-Trimethylammoniobutanal ⇌ 2 H+ + NADH + gamma-butyrobetaine  (cytosol)
   Genes: EABAIN_11850

11. 3,4-Dihydroxyphenylacetaldehyde:NAD+ oxidoreductase, EC 1.2.1.3, 1.1.1.70
   H2O + NAD + Protocatechuatealdehyde ⇌ 2 H+ + NADH + Homoprotocatechuate  (cytosol)
   Genes: EABAIN_11850

12. (S)-Methylmalonate semialdehyde:NAD+ oxidoreductase, EC 1.2.1.3, 1.1.1.70
   H2O + NAD + 3-Oxo-2-methylpropanoate ⇌ 2 H+ + NADH + Methylmalonate  (cytosol)
   Genes: EABAIN_11850

13. Imidazole acetaldehyde:NAD+ oxidoreductase, EC 1.2.1.3, 1.1.1.70
   H2O + NAD + Imidazole acetaldehyde ⇌ 2 H+ + NADH + 4-Imidazoleacetate  (cytosol)
   Genes: EABAIN_11850

14. 3alpha,7alpha-Dihydroxy-5beta-cholestan-26-al:NAD+ oxidoreductase, EC 1.2.1.3, 1.1.1.70
   H2O + NAD + 3alpha,7alpha-Dihydroxy-5beta-cholestan-26-al ⇌ 2 H+ + NADH + 3alpha,7alpha-Dihydroxy-5beta-cholestanate  (cytosol)
   Genes: EABAIN_11850

15. 3,4-Dihydroxymandelaldehyde:NAD+ oxidoreductase, EC 1.2.1.3, 1.1.1.70
   H2O + NAD + 3,4-Dihydroxymandelaldehyde ⇌ 2 H+ + NADH + Dihydroxymandelic acid  (cytosol)
   Genes: EABAIN_11850

16. 3-Methoxy-4-hydroxyphenylglycolaldehyde:NAD+ oxidoreductase, EC 1.2.1.3, 1.1.1.70
   H2O + NAD + 3-Methoxy-4-hydroxyphenylglycolaldehyde ⇌ 2 H+ + NADH + Vanillylmandelic acid  (cytosol)
   Genes: EABAIN_11850

17. 5-Hydroxyindoleacetaldehyde:NAD+ oxidoreductase, EC 1.2.1.3, 1.1.1.70
   H2O + NAD + 5-Hydroxyindoleacetaldehyde ⇌ 2 H+ + NADH + 5-Hydroxyindoleacetate  (cytosol)
   Genes: EABAIN_11850

18. N4-Acetylaminobutanal:NAD+ oxidoreductase, EC 1.2.1.3, 1.1.1.70
   H2O + NAD + N4-Acetylaminobutanal ⇌ 2 H+ + NADH + 4-Acetamidobutanoate  (cytosol)
   Genes: EABAIN_11850

19. Chloroacetaldehyde:NAD+ oxidoreductase, EC 1.2.1.3, 1.1.1.70
   H2O + NAD + 2-Chloroethanal ⇌ 2 H+ + NADH + Chloroacetic acid  (cytosol)
   Genes: EABAIN_11850

20. Aldehyde:NAD+ oxidoreductase, EC 1.2.1.3, 1.1.1.70
   H2O + NAD + Perillaldehyde ⇌ 2 H+ + NADH + Perillic acid  (cytosol)
   Genes: EABAIN_11850

21. 1-octanal dehydrogenase (NAD+), EC 1.2.1.3, 1.1.1.70
   H2O + NAD + octanal ⇌ 2 H+ + NADH + octanoate  (cytosol)
   Genes: EABAIN_11850

22. aldehyde dehydrogenase, putative / antiquitin, putative, EC 1.2.1.3, 1.1.1.70
   H2O + NADP + Acetaldehyde → 2 H+ + NADPH + Acetate  (cytosol)
   Genes: EABAIN_11850

23. 3-Butyn-1-al:NAD+ oxidoreductase, EC 1.2.1.3, 1.1.1.70
   H2O + NAD + 3-Butyn-1-al ⇌ 2 H+ + NADH + 3-Butynoate  (cytosol)
   Genes: EABAIN_11850

24. ALDEHYDE DEHYDROGENASE, EC 1.2.1.3, 1.1.1.70
   H2O + NAD + 2-Oxopropanal → 2 H+ + Pyruvate + NADH  (cytosol)
   Genes: EABAIN_11850